Carotenoid biosynthesis in an organism or community that the file does not name
Subsystem of bin66.mdl (vicru93/Community-scale-metabolic-modelling-in-AD), a genome-scale metabolic model of an organism or community that the file does not name. It holds 3 reactions and 6 genes.
The model file names no subsystems; reactions are grouped by the subsystem or pathway that their identifiers have in BiGG, VMH, KEGG or MetaCyc, so a group may be only a fragment of its pathway.

reaction | equation | compartment | EC | gene rule | PMID
rxn01489_c0: Geranylgeranyl-diphosphate:geranylgeranyl-diphosphate geranylgeranyltransferase | 2 Geranylgeranyl diphosphate -> PPi + H+ + Prephytoene diphosphate | cytosol | 2.5.1.32, 2.5.1.99 | bin66.fa_assembly.RAST.CDS.2198 and bin66.fa_assembly.RAST.CDS.660 and bin66.fa_assembly.RAST.CDS.2241_mRNA and bin66.fa_assembly.RAST.CDS.660_mRNA and bin66.fa_assembly.RAST.CDS.2241 and bin66.fa_assembly.RAST.CDS.2198_mRNA | -
rxn02945_c0: prephytoene diphosphate:geranylgeranyl-diphosphate geranylgeranyltransferase | Prephytoene diphosphate -> PPi + H+ + 15-cis-Phytoene | cytosol | 2.5.1.32 | bin66.fa_assembly.RAST.CDS.2198 and bin66.fa_assembly.RAST.CDS.660 and bin66.fa_assembly.RAST.CDS.2241_mRNA and bin66.fa_assembly.RAST.CDS.660_mRNA and bin66.fa_assembly.RAST.CDS.2241 and bin66.fa_assembly.RAST.CDS.2198_mRNA | -
rxn05031_c0: prephytoene diphosphate:geranylgeranyl-diphosphate geranylgeranyltransferase | Prephytoene diphosphate -> PPi + H+ + Phytoene | cytosol | 2.5.1.32 | bin66.fa_assembly.RAST.CDS.2198 and bin66.fa_assembly.RAST.CDS.660 and bin66.fa_assembly.RAST.CDS.2241_mRNA and bin66.fa_assembly.RAST.CDS.660_mRNA and bin66.fa_assembly.RAST.CDS.2241 and bin66.fa_assembly.RAST.CDS.2198_mRNA | -

Genes: bin66.fa_assembly.RAST.CDS.2198, bin66.fa_assembly.RAST.CDS.660, bin66.fa_assembly.RAST.CDS.2241_mRNA, bin66.fa_assembly.RAST.CDS.660_mRNA, bin66.fa_assembly.RAST.CDS.2241, bin66.fa_assembly.RAST.CDS.2198_mRNA